Cardiolipin Biosynthesis CL(13:0/14:0/20:0/24:0) (SMP0225634)

Organism: Homo sapiens
Category: Metabolite Pathway / Metabolic

Summary
Cardiolipin (CL) is an important component of the inner mitochondrial membrane where it constitutes about 20% of the total lipid composition. It is essential for the optimal function of numerous enzymes that are involved in mitochondrial energy metabolism (Wikipedia). Cardiolipin biosynthesis occurs mainly in the mitochondria, but there also exists an alternative synthesis route for CDP-diacylglycerol that takes place in the endoplasmic reticulum. This second route may supplement this pathway. All membrane-localized enzymes are coloured dark green in the image. First, dihydroxyacetone phosphate (or glycerone phosphate) from glycolysis is used by the cytosolic enzyme glycerol-3-phosphate dehydrogenase [NAD(+)] to synthesize sn-glycerol 3-phosphate. Second, the mitochondrial outer membrane enzyme glycerol-3-phosphate acyltransferase esterifies an acyl-group to the sn-1 position of sn-glycerol 3-phosphate to form 1-acyl-sn-glycerol 3-phosphate (lysophosphatidic acid or LPA). Third, the enzyme 1-acyl-sn-glycerol-3-phosphate acyltransferase converts LPA into phosphatidic acid (PA or 1,2-diacyl-sn-glycerol 3-phosphate) by esterifying an acyl-group to the sn-2 position of the glycerol backbone. PA is then transferred to the inner mitochondrial membrane to continue cardiolipin synthesis. Fourth, magnesium-dependent phosphatidate cytidylyltransferase catalyzes the conversion of PA into CDP-diacylglycerol. Fifth, CDP-diacylglycerol--glycerol-3-phosphate 3-phosphatidyltransferase synthesizes phosphatidylglycerophosphate (PGP). Sixth, phosphatidylglycerophosphatase and protein-tyrosine phosphatase dephosphorylates PGP to form phosphatidylglycerol (PG). Last, cardiolipin synthase catalyzes the synthesis of cardiolipin by transferring a phosphatidyl group from a second CDP-diacylglycerol to PG. It requires a divalent metal cation cofactor.

Reactions among these elements
1. Dihydroxyacetone phosphate + NADH => Glycerol 3-phosphate + NAD; catalysed by Glycerol-3-phosphate dehydrogenase [NAD(+)], cytoplasmic (GPD1)

Proteins
Glycerol-3-phosphate dehydrogenase [NAD(+)], cytoplasmic (GPD1, P21695); 1-Acyl-sn-glycerol-3-phosphate acyltransferase epsilon (AGPAT5, Q9NUQ2); Phosphatidate cytidylyltransferase 2 (CDS2, O95674); CDP-diacylglycerol--glycerol-3-phosphate 3-phosphatidyltransferase, mitochondrial (PGS1, Q32NB8); Phosphatidylglycerophosphatase and protein-tyrosine phosphatase 1 (PTPMT1, Q8WUK0); Cardiolipin synthase (CRLS1, Q9UJA2); Glycerol-3-phosphate acyltransferase

Genes in the diagram
GPAM

Metabolites
CDP-DG(20:0/24:0); Coenzyme A; Cytidine monophosphate; Cytidine triphosphate; Dihydroxyacetone phosphate; Glycerol 3-phosphate; Hydrogen Ion; NAD; NADH; PG(16:0/16:0); Phosphate; Pyrophosphate; Tetradecanoyl-CoA ; Tridecanoyl-CoA; Water

References
PMID 16678169, PMID 21173190, PMID 22409430, PMID 18238778, PMID 16460752, PMID 24549054, PMID 7772607, PMID 14702039, PMID 17974005